filtered-Reactions.tbl (DriesClose/Validation-PaRMMoSaHN): MUC-GLYCAN DEG
Organism: an organism or community that the file does not name
14 reactions and 1 gene.

reaction | equation | compartment | EC | gene rule | PMID
rxn01228_c0: glycosyl hydrolase family 35 protein | H2O + Lactose-6-phosphate → Phosphate + LACT | cytosol | 3.2.1.23 | EGBHEG_19850 | -
rxn00816_c0: Lactose galactohydrolase | H2O + LACT → D-Glucose + Galactose | cytosol | 3.2.1.108 | EGBHEG_19850 | -
rxn15230_c0: Lactose galactohydrolase | H2O + LACT → Galactose + ALPHA-D-GLUCOSE | cytosol | 3.2.1.108 | EGBHEG_19850 | -
rxn02409_c0: beta-D-Galactosyl-1,4-beta-D-glucosylceramide galactohydrolase | H2O + LacCer → beta D-Galactose + Glucocerebroside | cytosol | 3.2.1.23 | EGBHEG_19850 | -
rxn03273_c0: 3-Ketolactose galactohydrolase | H2O + 3-Ketolactose → beta-D-Glucose + 3-Keto-beta-D-galactose | cytosol | 3.2.1.23 | EGBHEG_19850 | -
rxn03462_c0: Gal-beta1->3GalNAc-beta1->4Gal-beta1->4Glc-beta1->1'Cer galactohydrolase | H2O + GA1 → Galactose + GA2 | cytosol | 3.2.1.23 | EGBHEG_19850 | -
rxn06751_c0: glycosyl hydrolase family 35 protein | H2O + GM1 ⇌ Galactose + GM2 | cytosol | 3.2.1.23 | EGBHEG_19850 | -
rxn11567_c0: beta-D-Galactosyl-1,4-beta-D-glucosylceramide galactohydrolase | H2O + LacCer → Galactose + Glucocerebroside | cytosol | 3.2.1.23 | EGBHEG_19850 | -
rxn11612_c0: D-Galactosyl-N-acetyl-D-galactosaminyl-(N-acetylneuraminyl)-D- galactosyl-D-glucosylceramide galactohydrolase | H2O + GM1 → Galactose + GM2 | cytosol | 3.2.1.23 | EGBHEG_19850 | -
rxn15402_c0: R06099 | H2O + LacCer → Glucocerebroside + alpha-D-Galactose | cytosol | 3.2.1.23 | EGBHEG_19850 | -
rxn15483_c0: D-Galactosyl-N-acetyl-D-galactosaminyl-(N-acetylneuraminyl)-D- galactosyl-D-glucosylceramide galactohydrolase | H2O + GM1 → beta D-Galactose + GM2 | cytosol | 3.2.1.23 | EGBHEG_19850 | -
rxn15484_c0: D-Galactosyl-N-acetyl-D-galactosaminyl-(N-acetylneuraminyl)-D- galactosyl-D-glucosylceramide galactohydrolase | H2O + GM1 → GM2 + alpha-D-Galactose | cytosol | 3.2.1.23 | EGBHEG_19850 | -
rxn15513_c0: Gal-beta1->3GalNAc-beta1->4Gal-beta1->4Glc-beta1->1'Cer galactohydrolase | H2O + GA1 → beta D-Galactose + GA2 | cytosol | 3.2.1.23 | EGBHEG_19850 | -
rxn15514_c0: Gal-beta1->3GalNAc-beta1->4Gal-beta1->4Glc-beta1->1'Cer galactohydrolase | H2O + GA1 → GA2 + alpha-D-Galactose | cytosol | 3.2.1.23 | EGBHEG_19850 | -